Cardiolipin Biosynthesis CL(16:0/22:5(7Z,10Z,13Z,16Z,19Z)/20:4(5Z,8Z,11Z,14Z)/18:4(6Z,9Z,12Z,15Z)) (SMP0282420)

Organism: Mus musculus
Category: Metabolite Pathway / Metabolic

Summary:
Cardiolipin (CL) is an important component of the inner mitochondrial membrane where it constitutes about 20% of the total lipid composition. It is essential for the optimal function of numerous enzymes that are involved in mitochondrial energy metabolism (Wikipedia). Cardiolipin biosynthesis occurs mainly in the mitochondria, but there also exists an alternative synthesis route for CDP-diacylglycerol that takes place in the endoplasmic reticulum. This second route may supplement this pathway. All membrane-localized enzymes are coloured dark green in the image. First, dihydroxyacetone phosphate (or glycerone phosphate) from glycolysis is used by the cytosolic enzyme glycerol-3-phosphate dehydrogenase [NAD(+)] to synthesize sn-glycerol 3-phosphate. Second, the mitochondrial outer membrane enzyme glycerol-3-phosphate acyltransferase esterifies an acyl-group to the sn-1 position of sn-glycerol 3-phosphate to form 1-acyl-sn-glycerol 3-phosphate (lysophosphatidic acid or LPA). Third, the enzyme 1-acyl-sn-glycerol-3-phosphate acyltransferase converts LPA into phosphatidic acid (PA or 1,2-diacyl-sn-glycerol 3-phosphate) by esterifying an acyl-group to the sn-2 position of the glycerol backbone. PA is then transferred to the inner mitochondrial membrane to continue cardiolipin synthesis. Fourth, magnesium-dependent phosphatidate cytidylyltransferase catalyzes the conversion of PA into CDP-diacylglycerol. Fifth, CDP-diacylglycerol--glycerol-3-phosphate 3-phosphatidyltransferase synthesizes phosphatidylglycerophosphate (PGP). Sixth, phosphatidylglycerophosphatase and protein-tyrosine phosphatase dephosphorylates PGP to form phosphatidylglycerol (PG). Last, cardiolipin synthase catalyzes the synthesis of cardiolipin by transferring a phosphatidyl group from a second CDP-diacylglycerol to PG. It requires a divalent metal cation cofactor.

Reactions among these elements:
1. Dihydroxyacetone phosphate + NADH => Glycerol 3-phosphate + NAD; enzyme: Glycerol-3-phosphate dehydrogenase [NAD(+)], cytoplasmic (Gpd1)
2. LysoPA(16:0/0:0) + Clupanodonoyl-CoA => PA(16:0/22:5(7Z,10Z,13Z,16Z,19Z)) + Coenzyme A; enzyme: 1-Acyl-sn-glycerol-3-phosphate acyltransferase epsilon (Agpat5)
3. Cytidine triphosphate + PA(16:0/22:5(7Z,10Z,13Z,16Z,19Z)) => Pyrophosphate + CDP-DG(16:0/22:5(7Z,10Z,13Z,16Z,19Z)); enzyme: Phosphatidate cytidylyltransferase 2 (Cds2)
4. CDP-DG(16:0/22:5(7Z,10Z,13Z,16Z,19Z)) + Glycerol 3-phosphate => PGP(16:0/22:5(7Z,10Z,13Z,16Z,19Z)) + Cytidine monophosphate; enzyme: CDP-diacylglycerol--glycerol-3-phosphate 3-phosphatidyltransferase, mitochondrial (Pgs1)

Proteins:
Glycerol-3-phosphate dehydrogenase [NAD(+)], cytoplasmic (Gpd1, P13707); Glycerol-3-phosphate dehydrogenase [NAD(+)], cytoplasmic (Gpd1, Q5DTS5); 1-Acyl-sn-glycerol-3-phosphate acyltransferase epsilon (Agpat5, Q9D1E8); 1-acyl-sn-glycerol-3-phosphate acyltransferase epsilon (Agpat5, Q8CGN6); Phosphatidate cytidylyltransferase 2 (Cds2, Q99L43); Phosphatidate cytidylyltransferase 2 (Cds2, Q6NSU1); CDP-diacylglycerol--glycerol-3-phosphate 3-phosphatidyltransferase, mitochondrial (Pgs1, Q8BHF7); CDP-diacylglycerol--glycerol-3-phosphate 3-phosphatidyltransferase, mitochondrial (Pgs1, Q8R4R7); Phosphatidylglycerophosphatase and protein-tyrosine phosphatase 1 (Ptpmt1, Q66GT5); Phosphatidylglycerophosphatase and protein-tyrosine phosphatase 1 (Ptpmt1, Q9D622); Glycerol-3-phosphate acyltransferase; Cardiolipin synthase

Genes in the diagram:
Gpam, Crls1

Metabolites:
CDP-DG(16:0/22:5(7Z,10Z,13Z,16Z,19Z)); Clupanodonoyl-CoA; Coenzyme A; Cytidine monophosphate; Cytidine triphosphate; Dihydroxyacetone phosphate; Glycerol 3-phosphate; Hydrogen Ion; LysoPA(16:0/0:0); NAD; NADH; PA(16:0/22:5(7Z,10Z,13Z,16Z,19Z)); PG(16:0/16:0); PGP(16:0/22:5(7Z,10Z,13Z,16Z,19Z)); Phosphate; Pyrophosphate; Water

References:
PMID 3027100, PMID 3755721, PMID 3015943, PMID 1721057, PMID 16682971, PMID 16141072